One subsystem of Lactobacillus salivarius strain JCM 1040 (Tjmoutinho/Lactobacillus), a genome-scale metabolic model of Ligilactobacillus salivarius: 16 reactions and 19 genes.
The model file names no subsystems; reactions are grouped by the subsystem or pathway that their identifiers have in BiGG, VMH, KEGG or MetaCyc, so a group may be only a fragment of its pathway.

1. N-Acetylneuraminate pyruvate-lyase (N-acetyl-D-mannosamine-forming), EC 2.7.1.59, 4.1.3.3, 4.2.1.66
   Neu5Ac <-> Pyruvate + N-Acetyl-D-mannosamine  (cytosol)
   Genes: 1624__SBML_DOT7SBML_DOT__peg_._1109 or 1624__SBML_DOT7SBML_DOT__peg_._1109

2. ATP:N-acyl-D-mannosamine 6-phosphotransferase, EC 2.7.1.60
   ATP + N-Acetyl-D-mannosamine <-> ADP + H+ + N-Acetylmannosamine 6-phosphate  (cytosol)
   Genes: 1624__SBML_DOT7SBML_DOT__peg_._1108

3. N-Acetyl-D-glucosamine 6-phosphate 2-epimerase, EC 5.1.3.9
   N-Acetyl-D-glucosamine 6-phosphate <-> N-Acetylmannosamine 6-phosphate  (cytosol)
   Genes: 1624__SBML_DOT7SBML_DOT__peg_._1110

4. CDP-3,6-dideoxy-D-glucose 2-epimerase, EC 5.1.3.10
   CDPparatose <-> CDPtyvelose  (cytosol)
   Genes: 1624__SBML_DOT7SBML_DOT__peg_._310

5. N-Acetyl-D-glucosamine-6-phosphate amidohydrolase, EC 3.5.1.25
   H2O + N-Acetyl-D-glucosamine 6-phosphate <-> Acetate + D-Glucosamine phosphate  (cytosol)
   Genes: 1624__SBML_DOT7SBML_DOT__peg_._480

6. D-glucosamine-6-phosphate aminohydrolase (ketol isomerizing), EC 3.5.99.6
   H2O + D-Glucosamine phosphate -> NH3 + D-fructose-6-phosphate  (cytosol)
   Genes: 1624__SBML_DOT7SBML_DOT__peg_._479

7. D-Glucosamine 1-phosphate 1,6-phosphomutase, EC 5.4.2.10
   D-Glucosamine1-phosphate <-> D-Glucosamine phosphate  (cytosol)
   Genes: 1624__SBML_DOT7SBML_DOT__peg_._196 or 1624__SBML_DOT7SBML_DOT__peg_._228

8. UTP:alpha-D-xylose-1-phosphate uridylyltransferase, EC 2.7.7.11
   UTP + alpha-D-Xylose 1-phosphate <-> PPi + H+ + UDP-xylose  (cytosol)
   Genes: 1624__SBML_DOT7SBML_DOT__peg_._536 or 1624__SBML_DOT7SBML_DOT__peg_._537

9. UDP-N-acetylmuramate:NADP+ oxidoreductase, EC 1.1.1.158, 1.3.1.98
   NADP + UDP-MurNAc <-> NADPH + H+ + UDP-N-acetylglucosamine enolpyruvate  (cytosol)
   Genes: 1624__SBML_DOT7SBML_DOT__peg_._200

10. Phosphoenolpyruvate:UDP-N-acetyl-D-glucosamine 1-carboxyvinyl-transferase, EC 2.5.1.7
   UDP-N-acetylglucosamine + Phosphoenolpyruvate <-> Phosphate + UDP-N-acetylglucosamine enolpyruvate  (cytosol)
   Genes: 1624__SBML_DOT7SBML_DOT__peg_._1317 or 1624__SBML_DOT7SBML_DOT__peg_._1572

11. Acetyl-CoA:D-glucosamine-1-phosphate N-acetyltransferase, EC 2.3.1.157
   Acetyl-CoA + D-Glucosamine1-phosphate -> CoA + H+ + N-Acetyl-D-glucosamine1-phosphate  (cytosol)
   Genes: 1624__SBML_DOT7SBML_DOT__peg_._1230 and 1624__SBML_DOT7SBML_DOT__peg_._1230

12. UTP:N-acetyl-alpha-D-glucosamine-1-phosphate uridylyltransferase, EC 2.7.7.23
   UTP + N-Acetyl-D-glucosamine1-phosphate <-> PPi + UDP-N-acetylglucosamine  (cytosol)
   Genes: (1624__SBML_DOT7SBML_DOT__peg_._1230 and 1624__SBML_DOT7SBML_DOT__peg_._1230) or 1624__SBML_DOT7SBML_DOT__peg_._327

13. UDP-N-acetyl-D-glucosamine 2-epimerase, EC 3.2.1.183, 5.1.3.14
   H2O + UDP-N-acetylglucosamine -> UDP + N-Acetyl-D-mannosamine  (cytosol)
   Genes: 1624__SBML_DOT7SBML_DOT__peg_._310

14. UDP-N-acetyl-D-glucosamine 4-epimerase, EC 5.1.3.2, 5.1.3.7
   UDP-N-acetylglucosamine <-> UDP-N-acetyl-D-galactosamine  (cytosol)
   Genes: 1624__SBML_DOT7SBML_DOT__peg_._1355 or 1624__SBML_DOT7SBML_DOT__peg_._1872 or 1624__SBML_DOT7SBML_DOT__peg_._523

15. UDP-N-acetyl-D-glucosamine 2-epimerase, EC 5.1.3.14
   UDP-N-acetylglucosamine <-> UDP-N-acetyl-D-mannosamine  (cytosol)
   Genes: 1624__SBML_DOT7SBML_DOT__peg_._310

16. ATP:D-galacturonate 1-phosphotransferase, EC 2.7.1.44
   ATP + D-Galacturonate <-> ADP + H+ + D-Galacturonate 1-phosphate  (cytosol)
   Genes: 1624__SBML_DOT7SBML_DOT__peg_._1720

Subsystem: Amino sugar and nucleotide sugar metabolism